# Cationic antimicrobial peptide (CAMP) resistance - Campylobacter jejuni subsp. jejuni 35925B2
KEGG pathway cjq01503
Organism: Campylobacter jejuni subsp. jejuni 35925B2 (Prokaryotes > Bacteria > Campylobacterota > Campylobacter)
Genes are placed on KEGG's reference pathway by orthology. The organism may not use every step.
Class: Human Diseases > Drug resistance: antimicrobial

Interactions and regulation (reference wiring, genes placed by orthology)
acrE binds bepE.
The complex of acrE + bepE binds UC78_0988 [tolC].
lpxA activates KDO2-lipid A.

Genes
eptA (UC78_0243): Phosphoethanolamine transferase EptA [K03760; EC 2.7.8.43]
amiA (UC78_1220): N-acetylmuramoyl-L-alanine amidase AmiA precursor [K01448; EC 3.5.1.28]
degP (UC78_1178): Periplasmic serine endoprotease DegP precursor [K04771; EC 3.4.21.107]
acrE (UC78_0354): Multidrug export protein AcrE precursor [K03585]
bepE (UC78_0353): Efflux pump membrane transporter BepE [K18138]
UC78_0988: Outer membrane efflux protein [K12340]
lpxA (UC78_0261): Acyl-[acyl-carrier-protein]--UDP-N-acetylglucosamine O-acyltransferase [K00677; EC 2.3.1.129]
